Streptomycin biosynthesis - Acinetobacter sp. LoGeW2-3
KEGG pathway acig00521
Organism: Acinetobacter sp. LoGeW2-3 (Prokaryotes > Bacteria > other Gammaproteobacteria > Acinetobacter)
Derived from the reference map by orthology, which does not show that the pathway is active here.
Only part of this genome's gene assignments is listed here.
Class: Metabolism > Biosynthesis of other secondary metabolites

## dTDP-L-Rha biosynthesis, Glc-1P => dTDP-L-Rha (module M00793, partly present)
Step 1: D-Glucose 1-phosphate => dTDP-glucose. dTTP + D-Glucose 1-phosphate <=> Diphosphate + dTDP-glucose (R02328, EC 2.7.7.24). Catalysed by glucose-1-phosphate thymidylyltransferase: rfbA (BS636_05715).
Step 2: dTDP-glucose => dTDP-4-oxo-6-deoxy-D-glucose. dTDP-glucose <=> dTDP-4-oxo-6-deoxy-D-glucose + H2O (R06513, EC 4.2.1.46). Catalysed by dTDP-glucose 4,6-dehydratase: rfbB (BS636_02820), rfbB (BS636_05710).
Step 3: dTDP-4-oxo-6-deoxy-D-glucose => dTDP-4-dehydro-beta-L-rhamnose. Reaction R06514.
Step 4: dTDP-4-dehydro-beta-L-rhamnose => dTDP-L-rhamnose. Reaction R02777.
